2702.330 (emmamglass/Gardnerella_Pangenome): Pyrimidine metabolism
Organism: Gardnerella vaginalis
40 reactions and 51 genes.
The model file names no subsystems; reactions are grouped by the subsystem or pathway that their identifiers have in BiGG, VMH, KEGG or MetaCyc, so a group may be only a fragment of its pathway.
Gene identifiers with a prefix, such as gvh:HMPREF9231_0002, appear to be sequence matches in KEGG and can belong to other species.

1. Deoxycytidine Triphosphate:Dna Deoxynucleotidyltransferase (Dna-Directed) (rxn05818_c), EC 2.7.7.7
   PPi → dCTP  (cytosol)
   Genes: gvh:HMPREF9231_0002 or sti:Sthe_0940 or gvg:HMPREF0421_21184 or gvg:HMPREF0421_20044 or gvh:HMPREF9231_1282 or gvh:HMPREF9231_0826 or sphd:HY78_02190 or doe:DENOEST_3259 or gvg:HMPREF0421_20562 or gvg:HMPREF0421_20519 or hho:HydHO_0530

2. Dctp Deaminase (rxn32567_c), EC 3.5.4.13
   H2O + H+ + dCTP ⇌ dUTP + NH3  (cytosol)
   Genes: gvh:HMPREF9231_0072

3. Dutp Pyrophosphatase (rxn32257_c), EC 3.6.1.19, 3.6.1.23
   H2O + dUTP → PPi + 2 H+ + dUMP  (cytosol)
   Genes: hadh:FRZ61_49710 or gvh:HMPREF9231_1158 or gvg:HMPREF0421_20624 or cst:CLOST_0588

4. 5,10-Methylenetetrahydrofolate:dUMP C-methyltransferase (rxn32556_c), EC 2.1.1.45
   dUMP + 5-10-Methylenetetrahydrofolate → dTMP + Dihydrofolate  (cytosol)
   Genes: gvg:HMPREF0421_20547

5. Thymidylate Kinase (rxn33672_c), EC 2.7.4.12, 2.7.4.13, 2.7.4.9
   ATP + H+ + dTMP ⇌ dTDP + ADP  (cytosol)
   Genes: gvg:HMPREF0421_20269

6. 5'-nucleotidase (dTMP) (rxn29955_c), EC 3.1.3.35, 3.1.3.5
   H2O + dTMP → Thymidine + Phosphate  (cytosol)
   Genes: bih:BIP78_1623

7. ATP:dUMP phosphotransferase (rxn30447_c), EC 2.7.4.4, 2.7.4.9
   ATP + H+ + dUMP ⇌ dUDP + ADP  (cytosol)
   Genes: gvg:HMPREF0421_20269

8. 2'-Deoxyuridine 5'-diphosphate:oxidized-thioredoxin (rxn30431_c), EC 1.17.4.1
   UDP + trdrd ⇌ H2O + dUDP + trdox  (cytosol)
   Genes: mev:Metev_0772 or gvg:HMPREF0421_21332 or gvg:HMPREF0421_21333

9. Thioredoxin Reductase (Nadph) (rxn32758_c), EC 1.6.4.5, 1.8.1.9
   NADPH + H+ + trdox ⇌ NADP + trdrd  (cytosol)
   Genes: tvo:TVG1183005 or tsm:ASU32_13775 or gvg:HMPREF0421_20118 or cmr:Cycma_1744

10. 2'-Deoxycytidine diphosphate:oxidized-thioredoxin 2'-oxidoreductase (rxn30430_c), EC 1.17.4.1
   CDP + trdrd ⇌ H2O + dCDP + trdox  (cytosol)
   Genes: mev:Metev_0772 or gvg:HMPREF0421_21332 or gvg:HMPREF0421_21333

11. Cytidylate Kinase (rxn28376_c), EC 2.7.4.14, 2.7.4.25
   dCMP + ATP + H+ ⇌ dCDP + ADP  (cytosol)
   Genes: ske:Sked_19860

12. 5'-Nucleotidase (Dump) (rxn29956_c), EC 3.1.3.5
   H2O + dUMP → Phosphate + Deoxyuridine  (cytosol)
   Genes: bih:BIP78_1623

13. deoxyuridine:orthophosphate 2-deoxy-D-ribosyltransferase (rxn01799_c), EC 2.4.2.1, 2.4.2.23, 2.4.2.3
   Deoxyuridine + Phosphate ⇌ Uracil + deoxyribose-1-phosphate  (cytosol)
   Genes: psyt:DSAG12_03462

14. Uridine:Phosphate Alpha-D-Ribosyltransferase (rxn01366_c), EC 2.4.2.2, 2.4.2.3
   Uridine + Phosphate ⇌ Uracil + Ribose 1-phosphate  (cytosol)
   Genes: psyt:DSAG12_03462

15. UMP diphosphorylase (rxn29942_c), EC 2.4.2.9
   Uracil + PRPP → PPi + H+ + UMP  (cytosol)
   Genes: gvg:HMPREF0421_20089

16. Ump Kinase (rxn32095_c), EC 2.7.4.14, 2.7.4.22, 2.7.4.4
   ATP + H+ + UMP ⇌ ADP + UDP  (cytosol)
   Genes: gvg:HMPREF0421_20809 or ske:Sked_19860

17. Rxnqt-4150 (rxn31059_c), EC 3.1.3.5
   H2O + UMP → Phosphate + Uridine  (cytosol)
   Genes: bih:BIP78_1623

18. Cytidine Deaminase (rxn33463_c), EC 3.5.4.5
   H2O + H+ + Cytidine ⇌ NH3 + Uridine  (cytosol)
   Genes: gva:HMPREF0424_0498

19. Deoxycytidine aminohydrolase (rxn01800_c), EC 3.5.4.14, 3.5.4.5
   H2O + H+ + Deoxycytidine ⇌ NH3 + Deoxyuridine  (cytosol)
   Genes: gva:HMPREF0424_0498

20. Deoxythymidine Triphosphate:Dna Deoxynucleotidyltransferase (Dna-Directed) (rxn05819_c), EC 2.7.7.7
   PPi → TTP  (cytosol)
   Genes: gvh:HMPREF9231_0002 or sti:Sthe_0940 or gvg:HMPREF0421_21184 or gvg:HMPREF0421_20044 or gvh:HMPREF9231_1282 or gvh:HMPREF9231_0826 or sphd:HY78_02190 or doe:DENOEST_3259 or gvg:HMPREF0421_20562 or gvg:HMPREF0421_20519 or hho:HydHO_0530

21. UTP:RNA uridylyltransferase (rxn05848_c), EC 2.7.7.48, 2.7.7.52, 2.7.7.6
   PPi → UTP  (cytosol)
   Genes: gvh:HMPREF9231_0331 or gvg:HMPREF0421_21209 or gvh:HMPREF9231_0803 or gvg:HMPREF0421_21258

22. CTP aminohydrolase (rxn00407_c), EC 3.5.4.13
   H2O + CTP + H+ ⇌ NH3 + UTP  (cytosol)
   Genes: gvh:HMPREF9231_0072

23. CTP synthase (rxn33242_c), EC 6.3.4.2
   H2O + ATP + L-Glutamine + UTP → ADP + Phosphate + L-Glutamate + CTP + 2 H+  (cytosol)
   Genes: gvh:HMPREF9231_0452

24. Utp:Ammonia Ligase (Adp-Forming) (rxn32058_c), EC 6.3.4.2
   ATP + NH3 + UTP → ADP + Phosphate + CTP + 2 H+  (cytosol)
   Genes: gvh:HMPREF9231_0452

25. Ctp:Rna Cytidylyltransferase (Dna-Directed) (rxn05847_c), EC 2.7.7.48, 2.7.7.6
   PPi → CTP  (cytosol)
   Genes: gvh:HMPREF9231_0331 or gvg:HMPREF0421_21209 or gvh:HMPREF9231_0803 or gvg:HMPREF0421_21258

26. Cytidine-5'-Monophosphate Phosphoribohydrolase (rxn15049_c), EC 3.2.2.10
   CMP + H2O ⇌ Cytosine + alpha-D-Ribose 5-phosphate  (cytosol)
   Genes: prag:EKN56_03970

27. P1,P4-Bis(5'-Uridyl)-Tetraphosphate Uridylohydrolase (rxn00714_c), EC 3.6.1.17
   UppppU + H2O → UMP + UTP + H+  (cytosol)
   Genes: pas:Pars_2202

28. ODCase (rxn38244_c), EC 4.1.1.23
   Orotidylic acid + H+ → CO2 + UMP  (cytosol)
   Genes: gvg:HMPREF0421_20750 or gvh:HMPREF9231_0805

29. CARBPSYN-RXN (rxn38060_c), EC 6.3.5.5
   H2O + 2 ATP + L-Glutamine + H2CO3 → Carbamoylphosphate + 2 ADP + Phosphate + L-Glutamate + 2 H+  (cytosol)
   Genes: gvh:HMPREF9231_0806 or gvg:HMPREF0421_20757 or haxi:HAALTHF_04080n

30. ASPCARBTRANS-RXN (rxn35448_c), EC 2.1.3.2
   L-Aspartate + Carbamoylphosphate → Phosphate + H+ + N-Carbamoyl-L-aspartate  (cytosol)
   Genes: gvg:HMPREF0421_20748

31. Dihydroorotase (rxn35449_c), EC 3.5.2.3
   N-Carbamoyl-L-aspartate + H+ ⇌ S-Dihydroorotate + H2O  (cytosol)
   Genes: gvg:HMPREF0421_20749

32. (S)-dihydroorotate:quinone oxidoreductase (rxn31423_c), EC 1.3.5.2
   Chinone + S-Dihydroorotate ⇌ Orotate + Quinol  (cytosol)
   Genes: gvh:HMPREF9231_1161

33. OPRT (rxn38243_c), EC 2.4.2.10
   PPi + H+ + Orotidylic acid ⇌ PRPP + Orotate  (cytosol)
   Genes: bla:BLA_0674 or gvh:HMPREF9231_0811

34. (S)-Dihydroorotate:Nad+ Oxidoreductase (rxn01361_c), EC 1.3.1.14, 1.3.3.2
   NAD + S-Dihydroorotate ⇌ NADH + H+ + Orotate  (cytosol)
   Genes: gvg:HMPREF0421_20752

35. ATP:pseudouridine 5'-phosphotransferase (rxn02375_c), EC 2.7.1.83
   Pseudouridine + ATP ⇌ Pseudouridine 5'-phosphate + ADP + H+  (cytosol)
   Genes: gvg:HMPREF0421_21148

36. Cytidylate Kinase (rxn27766_c), EC 2.7.4.14, 2.7.4.25
   ATP + CMP + H+ ⇌ CDP + ADP  (cytosol)
   Genes: ske:Sked_19860

37. Polyribonucleotide:Phosphate Uridylyltransferase (rxn05843_c), EC 2.7.7.8
   Phosphate → UDP  (cytosol)
   Genes: gvg:HMPREF0421_20335

38. Polyribonucleotide:Phosphate Cytidylyltransferase (rxn05845_c), EC 2.7.7.8
   Phosphate → CDP  (cytosol)
   Genes: gvg:HMPREF0421_20335

39. 5'-Nucleotidase (Dcmp) (rxn29952_c), EC 3.1.3.-, 3.1.3.5
   H2O + dCMP → Deoxycytidine + Phosphate  (cytosol)
   Genes: bih:BIP78_1623

40. Cytidine-5'-Monophosphate Phosphohydrolase (rxn32982_c), EC 3.1.3.5, 3.1.3.91
   H2O + CMP → Cytidine + Phosphate  (cytosol)
   Genes: bih:BIP78_1623